blankName (saracardoso/Metabolic_Models): Aminoacyl-tRNA biosynthesis
Organism: Homo sapiens
20 reactions and 20 genes.

- ATP + tRNA(tyr) + tyrosine → AMP + L-tyrosyl-tRNA(tyr) + PPi in the cytosol. MAR05130 (EC 6.1.1.1), encoded by YARS1. KEGG R02918; MetaNetX MNXR105001.
- alanine + ATP + tRNA(ala) → AMP + L-alanyl-tRNA(ala) + PPi in the cytosol. MAR05131 (EC 6.1.1.7), encoded by AARS1. KEGG R03038; MetaNetX MNXR107903.
- arginine + ATP + tRNA(arg) → AMP + L-arginyl-tRNA(arg) + PPi in the cytosol. MAR05132 (EC 6.1.1.19), encoded by RARS1. KEGG R03646; MetaNetX MNXR95950.
- asparagine + ATP + tRNA(asn) → AMP + L-asparaginyl-tRNA(asn) + PPi in the cytosol. MAR05133 (EC 6.1.1.22), encoded by NARS1. KEGG R03648; MetaNetX MNXR96064.
- aspartate + ATP + tRNA(asp) → AMP + L-aspartyl-tRNA(asp) + PPi in the cytosol. MAR05134 (EC 6.1.1.12), encoded by DARS1. KEGG R05577; MetaNetX MNXR96101.
- ATP + cysteine + tRNA(cys) → AMP + L-cysteinyl-tRNA(cys) + PPi in the cytosol. MAR05135 (EC 6.1.1.16), encoded by CARS1. KEGG R03650; MetaNetX MNXR97018.
- ATP + glutamine + tRNA(gln) → AMP + L-glutaminyl-tRNA(gln) + PPi in the cytosol. MAR05136 (EC 6.1.1.18), encoded by QARS1. KEGG R03652; MetaNetX MNXR100257.
- ATP + glutamate + tRNA(glu) → AMP + L-glutamyl-tRNA(glu) + PPi in the cytosol. MAR05137 (EC 6.1.1.17), encoded by EPRS1. KEGG R05578; MetaNetX MNXR100295.
- ATP + glycine + tRNA(gly) → AMP + glycyl-tRNA(gly) + PPi in the cytosol. MAR05138 (EC 6.1.1.14), encoded by GARS1. Rhea 16014, 16013; KEGG R03654; MetaNetX MNXR100365.
- ATP + histidine + tRNA(his) → AMP + L-histidyl-tRNA(his) + PPi in the cytosol. MAR05139 (EC 6.1.1.21), encoded by HARS1. KEGG R03655; MetaNetX MNXR100643.
- ATP + isoleucine + tRNA(ile) → AMP + L-isoleucyl-tRNA(ile) + PPi in the cytosol. MAR05140 (EC 6.1.1.5), encoded by IARS1. KEGG R03656; MetaNetX MNXR100820.
- ATP + leucine + tRNA(leu) → AMP + L-leucyl-tRNA(leu) + PPi in the cytosol. MAR05141 (EC 6.1.1.4), encoded by LARS1. KEGG R03657; MetaNetX MNXR101053.
- ATP + lysine + tRNA(lys) → AMP + L-lysyl-tRNA(lys) + PPi in the cytosol. MAR05142 (EC 6.1.1.6), encoded by KARS1. KEGG R03658; MetaNetX MNXR101264.
- ATP + methionine + tRNA(met) → AMP + L-methionyl-tRNA(met) + PPi in the cytosol. MAR05143 (EC 6.1.1.10), encoded by MARS1. KEGG R03659; MetaNetX MNXR101488.
- ATP + phenylalanine + tRNA(phe) → AMP + L-phenylalanyl-tRNA(phe) + PPi in the cytosol. MAR05145 (EC 6.1.1.20), encoded by FARSB and FARSA. KEGG R03660; MetaNetX MNXR102634.
- ATP + proline + tRNA(pro) → AMP + L-prolyl-tRNA(pro) + PPi in the cytosol. MAR05146 (EC 6.1.1.15), encoded by EPRS1. KEGG R03661; MetaNetX MNXR103208.
- ATP + serine + tRNA(ser) → AMP + L-seryl-tRNA(ser) + PPi in the cytosol. MAR05147 (EC 6.1.1.11), encoded by SARS1. KEGG R03662; MetaNetX MNXR104350.
- ATP + threonine + tRNA(thr) → AMP + L-threonyl-tRNA(thr) + PPi in the cytosol. MAR05148 (EC 6.1.1.3), encoded by TARS1. KEGG R03663; MetaNetX MNXR104848.
- ATP + tRNA(trp) + tryptophan → AMP + L-tryptophanyl-tRNA(trp) + PPi in the cytosol. MAR05149 (EC 6.1.1.2), encoded by WARS1. KEGG R03664; MetaNetX MNXR104948.
- ATP + tRNA(val) + valine → AMP + L-valyl-tRNA(val) + PPi in the cytosol. MAR05150 (EC 6.1.1.9), encoded by VARS1. KEGG R03665; MetaNetX MNXR105186.

Genes: YARS1, AARS1, RARS1, NARS1, DARS1, CARS1, QARS1, EPRS1, GARS1, HARS1, IARS1, LARS1, KARS1, MARS1, FARSB, FARSA, SARS1, TARS1, WARS1, VARS1